Folate metabolism in Clostridium botulinum CDC66177
Subsystem of AGORA2 Clostridium botulinum CDC66177, a genome-scale metabolic model of Clostridium botulinum CDC66177, version 2.01. It holds 23 reactions and 19 genes.

- 5-formyltetrahydrofolate(2-) + L-glutamate <=> H+ + N-Formyl-L-glutamate + 5,6,7,8-Tetrahydrofolate in the cytosol. 5-Formyltetrahydrofolate:L-glutamate N-formiminotransferase, encoded by WP_017352900.1 or B710_RS0107495.
- 7,8-Dihydrofolate + H+ + NADPH <=> NADP+ + 5,6,7,8-Tetrahydrofolate in the cytosol. Dihydrofolate Reductase (EC 1.5.1.3), encoded by 1221327.3.206_12.peg.
- ATP + L-glutamate + 5,6,7,8-Tetrahydrofolate => ADP + H+ + phosphate + Tetrahydrofolyl-[Glu](2) in the cytosol. TetrahydrofolateL-glutamate gamma-ligase (ADP-forming) (EC 6.3.2.17), encoded by 1221327.3.481_11_19.peg.
- ATP + Formate + 5,6,7,8-Tetrahydrofolate => 10-Formyltetrahydrofolate + ADP + phosphate in the cytosol. Formate-Tetrahydrofolate Ligase (EC 6.3.2.17), encoded by B710_RS0111735 or WP_012423596.1.
- 10-Formyltetrahydrofolate + ATP + 4 L-glutamate => 10-formyltetrahydrofolate-[Glu](5) + ADP + 3 H2O + H+ + phosphate in the cytosol. Folylpolyglutamate Synthetase (10Fthf) (EC 6.3.2.17), encoded by B710_RS0102515 and B710_RS0102515.
- H2O + 5,10-Methenyltetrahydrofolate <=> 10-Formyltetrahydrofolate + H+ in the cytosol. Methenyltetrahydrofolate Cyclohydrolase (EC 3.5.4.9), encoded by (WP_012423596.1 or B710_RS0111735) or (B710_RS0108735 and B710_RS0108735).
- 5-Formiminotetrahydrofolate + L-glutamate <=> N-Formimidoyl-L-glutamate + H+ + 5,6,7,8-Tetrahydrofolate in the cytosol. Glutamate formiminotransferase (EC 2.1.2.5) @ Glutamate formyltransferase, encoded by WP_017352900.1 or B710_RS0107495.
- Glycine + NAD+ + 5,6,7,8-Tetrahydrofolate => CO2 + 5,10-Methylenetetrahydrofolate + NADH + Ammonium in the cytosol. Glycine Cleavage System (EC 2.1.2.10), encoded by WP_017352359.1 or B710_RS0102985.
- 5-Methyltetrahydrofolate + NADP+ <=> 2 H+ + 5,10-Methylenetetrahydrofolate + NADPH in the cytosol. methylenetetrahydrofolate reductase NADPH2 (EC 1.5.1.20), encoded by B710_RS0104015.
- 5,10-Methylenetetrahydrofolate + NADP+ <=> 5,10-Methenyltetrahydrofolate + NADPH in the cytosol. Methylenetetrahydrofolate Dehydrogenase (NADP) (EC 1.5.1.5), encoded by B710_RS0108735 and B710_RS0108735.
- 5-formyltetrahydrofolate(2-) + H+ <=> H2O + 5,10-Methenyltetrahydrofolate in the cytosol. aminomethyltransferase, encoded by B710_RS0102985 or WP_017352359.1.
- 5-Formiminotetrahydrofolate + 2 H+ <=> 5,10-Methenyltetrahydrofolate + Ammonium in the cytosol. Formiminotetrahydrofolate Cyclodeaminase (Ec 4.3.1.4) (EC 3.2.1.18), encoded by B710_RS0102270.
- N2-Formyl-N1-(5-phospho-D-ribosyl)glycinamide + 2 H+ + 5,6,7,8-Tetrahydrofolate <=> N1-(5-Phospho-D-ribosyl)glycinamide + H2O + 5,10-Methenyltetrahydrofolate in the cytosol. rxn03005, encoded by B710_RS0102985 or WP_017352359.1.
- 7,8-dihydroneopterin 3-triphosphate(4-) + 3 H2O => Dihydroneopterin + 2 H+ + 3 phosphate in the cytosol. alkaline phosphatase (Dihydroneopterin) (EC 3.1.3.1), encoded by WP_017353899.1 or WP_017352954.1.
- Dihydroneopterin => 2-Amino-4-hydroxy-6-hydroxymethyl-7,8-dihydropteridine + glycolaldehyde in the cytosol. dihydroneopterin aldolase (EC 4.1.2.25), no gene assigned.
- 2-Amino-4-hydroxy-6-hydroxymethyl-7,8-dihydropteridine + 4-Aminobenzoate => Dihydropteroate + H2O in the cytosol. dihydropteroate synthase (EC 2.5.1.15), encoded by WP_017353636.1.
- ATP + Dihydropteroate + L-glutamate => ADP + 7,8-Dihydrofolate + H+ + phosphate in the cytosol. dihydrofolate synthase (EC 6.3.2.12), encoded by 1221327.3.481_11_19.peg.
- 7,8-Dihydrofolate + NADP+ <=> Folate + NADPH in the cytosol. dihydrofolate reductase (EC 1.5.1.3), encoded by B710_RS0101165.
- meso-2,6-Diaminoheptanedioate + H2O + NADP+ <=> H+ + L-2-Amino-6-oxopimelate + NADPH + Ammonium in the cytosol. Meso-diaminopimelate D-dehydrogenase (EC 1.4.1.16), encoded by 1221327.3.3599.peg.
- GTP + H2O => Formamidopyrimidine nucleoside triphosphate in the cytosol. GTP 7, 8-8, 9-Dihydrolase (EC 3.5.4.16), encoded by WP_017354028.1 or B710_RS0116970.
- Formamidopyrimidine nucleoside triphosphate + H2O => 2,5-Diaminopyrimidine nucleoside triphosphate + Formate + H+ in the cytosol. Formamidopyrimidine Nucleoside Triphosphate 7, 8-8, 9-Dihydrolase (EC 3.5.4.16), encoded by B710_RS0116970 or WP_017354028.1.
- 2,5-Diaminopyrimidine nucleoside triphosphate => 2,5-Diamino-6-(5-triphosphoryl-3,4-trihydroxy-2-oxopentyl)- amino-4-oxopyrimidine in the cytosol. GTP 7, 8-8, 9-Dihydrolase (EC 3.5.4.16), encoded by WP_017354028.1 or B710_RS0116970.
- 7,8-dihydroneopterin 3-triphosphate(4-) + H2O => 2,5-Diamino-6-(5-triphosphoryl-3,4-trihydroxy-2-oxopentyl)- amino-4-oxopyrimidine in the cytosol. 2-Amino-4-Hydroxy-6- (Erythro-1, 2, 3-Trihydroxypropyl) Dihydropteridine Triphosphate 7, 8-8, 9-Dihydrolase (EC 3.5.4.16), encoded by WP_017354028.1 or B710_RS0116970.

Genes: WP_017352900.1, B710_RS0107495, WP_017353899.1, WP_017352954.1, 1221327.3.3599.peg, B710_RS0101165, 1221327.3.206_12.peg, 1221327.3.481_11_19.peg, WP_017353636.1, B710_RS0102985, WP_017352359.1, B710_RS0102270, B710_RS0102515, B710_RS0111735, WP_012423596.1, B710_RS0104015, B710_RS0108735, WP_017354028.1, B710_RS0116970